One subsystem of RA7 (SystemsBioinformatics/pub-data), a genome-scale metabolic model of Pseudomonas putida KT2440: 3 reactions and 7 genes.

1. cytochrome c oxidase, EC 1.9.3.1
   4 A-REDUCED-TORY-PROTEIN + oxygen + 4 H+ => 4 Cytochromes-C-Oxidized + 2 H2O  (system)
   Genes: PP_0103 or PP_0104 or PP_0106

2. succinate dehydrogenase;succinate:quinone oxidoreductase;succinate-ubiquinone reductase;succinate dehydrogenase (ubiquinone), EC 1.3.5.1
   succinate + UQ => fumarate + UQH2  (system)
   Genes: PP_4190 or PP_4191 or PP_4193

3. NADH:ubiquinone oxidoreductase;NADH:ubiquinone oxidoreductase (internal);NADH:ubiquinone oxidoreductase 1 (external);NADH:ubiquinone oxidoreductase 2 (external), EC 1.6.5.9
   NADH + H+ + UQ => NAD+ + UQH2  (system)
   Genes: PP_0626

Subsystem: aerobic respiration II (cytochrome c) (yeast)